Metabolic pathways - Thauera sinica (part 2 of 9)
KEGG pathway thk01100
Organism: Thauera sinica (Prokaryotes > Bacteria > Betaproteobacteria > Thauera)
The steps and any description are KEGG's general ones. This genome's genes are matched to them by orthology.

De novo purine biosynthesis, PRPP + glutamine => IMP (module M00048, complete in this genome)
Step 7: 5-Carboxyamino-1-(5-phospho-D-ribosyl)imidazole <=> 1-(5-Phospho-D-ribosyl)-5-amino-4-imidazolecarboxylate (R07405, EC 5.4.99.18). Catalysed by 5-(carboxyamino)imidazole ribonucleotide mutase: purE (CCZ27_11980).
Step 8: 1-(5-Phospho-D-ribosyl)-5-amino-4-imidazolecarboxylate <=> 1-(5'-Phosphoribosyl)-5-amino-4-(N-succinocarboxamide)-imidazole. ATP + 1-(5-Phospho-D-ribosyl)-5-amino-4-imidazolecarboxylate + L-Aspartate <=> ADP + Orthophosphate + 1-(5'-Phosphoribosyl)-5-amino-4-(N-succinocarboxamide)-imidazole (R04591, EC 6.3.2.6). Catalysed by phosphoribosylaminoimidazole-succinocarboxamide synthase: CCZ27_13925.
Step 9: 1-(5'-Phosphoribosyl)-5-amino-4-(N-succinocarboxamide)-imidazole <=> 1-(5'-Phosphoribosyl)-5-amino-4-imidazolecarboxamide. 1-(5'-Phosphoribosyl)-5-amino-4-(N-succinocarboxamide)-imidazole <=> Fumarate + 1-(5'-Phosphoribosyl)-5-amino-4-imidazolecarboxamide (R04559, EC 4.3.2.2). Catalysed by adenylosuccinate lyase: CCZ27_02075.
Step 10: 1-(5'-Phosphoribosyl)-5-amino-4-imidazolecarboxamide <=> 1-(5'-Phosphoribosyl)-5-formamido-4-imidazolecarboxamide. 10-Formyltetrahydrofolate + 1-(5'-Phosphoribosyl)-5-amino-4-imidazolecarboxamide <=> Tetrahydrofolate + 1-(5'-Phosphoribosyl)-5-formamido-4-imidazolecarboxamide (R04560, EC 2.1.2.3). Catalysed by phosphoribosylaminoimidazolecarboxamide formyltransferase / IMP cyclohydrolase: purH (CCZ27_02795).
Step 11: 1-(5'-Phosphoribosyl)-5-formamido-4-imidazolecarboxamide <=> IMP. IMP + H2O <=> 1-(5'-Phosphoribosyl)-5-formamido-4-imidazolecarboxamide (R01127, EC 3.5.4.10). Catalysed by phosphoribosylaminoimidazolecarboxamide formyltransferase / IMP cyclohydrolase: purH.

Citrate cycle (TCA cycle, Krebs cycle) (module M00009, complete in this genome)
Step 1: Acetyl-CoA + Oxaloacetate <=> Citrate. Citrate + CoA <=> Acetyl-CoA + H2O + Oxaloacetate (R00351, EC 2.3.3.1, 2.3.3.5). Catalysed by citrate synthase: gltA (CCZ27_06455); 2-methylcitrate synthase: CCZ27_07415.
Step 2: Citrate <=> Isocitrate. Citrate <=> cis-Aconitate + H2O (R01325, EC 4.2.1.3). Catalysed by aconitate hydratase 2 / 2-methylisocitrate dehydratase: acnB (CCZ27_06350); aconitate hydratase A / 2-methylisocitrate dehydratase: acnA (CCZ27_09670). Then: Isocitrate <=> cis-Aconitate + H2O (R01900, EC 4.2.1.3). Catalysed by aconitate hydratase 2 / 2-methylisocitrate dehydratase: acnB; aconitate hydratase A / 2-methylisocitrate dehydratase: acnA. Alternatively: Citrate <=> Isocitrate (R01324, EC 4.2.1.3). Catalysed by aconitate hydratase 2 / 2-methylisocitrate dehydratase: acnB; aconitate hydratase A / 2-methylisocitrate dehydratase: acnA.
Step 3: Isocitrate <=> 2-Oxoglutarate. Isocitrate + NADP+ <=> Oxalosuccinate + NADPH + H+ (R01899, EC 1.1.1.42). Catalysed by isocitrate dehydrogenase: CCZ27_12995, CCZ27_20240. Then: Oxalosuccinate <=> 2-Oxoglutarate + CO2 (R00268, EC 1.1.1.42). Catalysed by isocitrate dehydrogenase: CCZ27_12995, CCZ27_20240. Alternatively: Isocitrate + NADP+ <=> 2-Oxoglutarate + CO2 + NADPH + H+ (R00267, EC 1.1.1.42). Catalysed by isocitrate dehydrogenase: CCZ27_12995, CCZ27_20240.
Step 4: 2-Oxoglutarate + Enzyme N6-(lipoyl)lysine => [Dihydrolipoyllysine-residue succinyltransferase] S-succinyldihydrolipoyllysine. 2-Oxoglutarate + Thiamin diphosphate <=> 3-Carboxy-1-hydroxypropyl-ThPP + CO2 (R00621, EC 1.2.4.2). Catalysed by 2-oxoglutarate dehydrogenase E1 component: CCZ27_06460. Then: 3-Carboxy-1-hydroxypropyl-ThPP + Enzyme N6-(lipoyl)lysine <=> [Dihydrolipoyllysine-residue succinyltransferase] S-succinyldihydrolipoyllysine + Thiamin diphosphate (R03316, EC 1.2.4.2). Catalysed by 2-oxoglutarate dehydrogenase E1 component: CCZ27_06460. Alternatively: 2-Oxoglutarate + Enzyme N6-(lipoyl)lysine <=> [Dihydrolipoyllysine-residue succinyltransferase] S-succinyldihydrolipoyllysine + CO2 (R01700, EC 1.2.4.2). Catalysed by 2-oxoglutarate dehydrogenase E1 component: CCZ27_06460.
Step 5: [Dihydrolipoyllysine-residue succinyltransferase] S-succinyldihydrolipoyllysine => Succinyl-CoA + Enzyme N6-(dihydrolipoyl)lysine. Succinyl-CoA + Enzyme N6-(dihydrolipoyl)lysine <=> CoA + [Dihydrolipoyllysine-residue succinyltransferase] S-succinyldihydrolipoyllysine (R02570, EC 2.3.1.61). Catalysed by 2-oxoglutarate dehydrogenase E2 component (dihydrolipoamide succinyltransferase): CCZ27_06465.
Step 6: Enzyme N6-(dihydrolipoyl)lysine <=> Enzyme N6-(lipoyl)lysine. Enzyme N6-(dihydrolipoyl)lysine + NAD+ <=> Enzyme N6-(lipoyl)lysine + NADH + H+ (R07618, EC 1.8.1.4). Catalysed by dihydrolipoyl dehydrogenase: lpdA (CCZ27_06470), lpdA (CCZ27_12020), CCZ27_18725.
Step 7: Succinyl-CoA <=> Succinate. ATP + Succinate + CoA <=> ADP + Orthophosphate + Succinyl-CoA (R00405, EC 6.2.1.5). Catalysed by succinyl-CoA synthetase alpha subunit: CCZ27_00910; succinyl-CoA synthetase beta subunit: CCZ27_00905.
Step 8: Succinate <=> Fumarate. Quinone + Succinate <=> Hydroquinone + Fumarate (R02164, EC 1.3.5.1). Catalysed by succinate dehydrogenase flavoprotein subunit: sdhA (CCZ27_06440); succinate dehydrogenase iron-sulfur subunit: sdhB (CCZ27_06445); succinate dehydrogenase cytochrome b subunit: sdhC (CCZ27_06430); succinate dehydrogenase membrane anchor subunit: sdhD (CCZ27_06435).
Step 9: Fumarate <=> (S)-Malate. (S)-Malate <=> Fumarate + H2O (R01082, EC 4.2.1.2). Catalysed by fumarate hydratase, class I: CCZ27_11055; fumarate hydratase, class II: fumC (CCZ27_14830).
Step 10: (S)-Malate <=> Oxaloacetate. (S)-Malate + NAD+ <=> Oxaloacetate + NADH + H+ (R00342, EC 1.1.1.37). Catalysed by malate dehydrogenase: CCZ27_06420.

Valine/isoleucine biosynthesis, pyruvate => valine / 2-oxobutanoate => isoleucine (module M00019, complete in this genome)
Step 1: Pyruvate <=> (S)-2-Acetolactate. (S)-2-Acetolactate + CO2 <=> 2 Pyruvate (R00226, EC 2.2.1.6). Catalysed by acetolactate synthase I/II/III large subunit: ilvB (CCZ27_03820), ilvB (CCZ27_04355), CCZ27_21695; acetolactate synthase I/III small subunit: CCZ27_03815, CCZ27_04360.
Step 2: (S)-2-Acetolactate <=> 3-Hydroxy-3-methyl-2-oxobutanoic acid (R05071, EC 1.1.1.86). Catalysed by ketol-acid reductoisomerase: CCZ27_03810.
Step 3: 3-Hydroxy-3-methyl-2-oxobutanoic acid => (R)-2,3-Dihydroxy-3-methylbutanoate. (R)-2,3-Dihydroxy-3-methylbutanoate + NADP+ <=> 3-Hydroxy-3-methyl-2-oxobutanoic acid + NADPH + H+ (R04440, EC 1.1.1.86). Catalysed by ketol-acid reductoisomerase: CCZ27_03810.
- Alternative to steps 2-3: (S)-2-Acetolactate => (R)-2,3-Dihydroxy-3-methylbutanoate. (R)-2,3-Dihydroxy-3-methylbutanoate + NADP+ <=> (S)-2-Acetolactate + NADPH + H+ (R04439, EC 1.1.1.86). Catalysed by ketol-acid reductoisomerase: CCZ27_03810.
Step 4: (R)-2,3-Dihydroxy-3-methylbutanoate <=> 3-Methyl-2-oxobutanoic acid. (R)-2,3-Dihydroxy-3-methylbutanoate <=> 3-Methyl-2-oxobutanoic acid + H2O (R04441, EC 4.2.1.9). Catalysed by dihydroxy-acid dehydratase: CCZ27_14940.
Step 5: 3-Methyl-2-oxobutanoic acid <=> L-Valine. L-Valine + 2-Oxoglutarate <=> 3-Methyl-2-oxobutanoic acid + L-Glutamate (R01214, EC 2.6.1.42). Catalysed by branched-chain amino acid aminotransferase: CCZ27_13565.
Step 6: New starting compound: 2-Oxobutanoate <=> (S)-2-Aceto-2-hydroxybutanoate. Pyruvate + 2-Oxobutanoate <=> (S)-2-Aceto-2-hydroxybutanoate + CO2 (R08648, EC 2.2.1.6). Catalysed by acetolactate synthase I/II/III large subunit: ilvB, CCZ27_21695; acetolactate synthase I/III small subunit: CCZ27_03815, CCZ27_04360.
Step 7: (S)-2-Aceto-2-hydroxybutanoate <=> (R)-3-Hydroxy-3-methyl-2-oxopentanoate (R05069, EC 1.1.1.86). Catalysed by ketol-acid reductoisomerase: CCZ27_03810.
Step 8: (R)-3-Hydroxy-3-methyl-2-oxopentanoate => (R)-2,3-Dihydroxy-3-methylpentanoate. (R)-2,3-Dihydroxy-3-methylpentanoate + NADP+ <=> (R)-3-Hydroxy-3-methyl-2-oxopentanoate + NADPH + H+ (R05068, EC 1.1.1.86). Catalysed by ketol-acid reductoisomerase: CCZ27_03810.
Step 9: (R)-2,3-Dihydroxy-3-methylpentanoate <=> (S)-3-Methyl-2-oxopentanoic acid. (R)-2,3-Dihydroxy-3-methylpentanoate <=> (S)-3-Methyl-2-oxopentanoic acid + H2O (R05070, EC 4.2.1.9). Catalysed by dihydroxy-acid dehydratase: CCZ27_14940.
Step 10: (S)-3-Methyl-2-oxopentanoic acid <=> L-Isoleucine. L-Isoleucine + 2-Oxoglutarate <=> (S)-3-Methyl-2-oxopentanoic acid + L-Glutamate (R02199, EC 2.6.1.42). Catalysed by branched-chain amino acid aminotransferase: CCZ27_13565.

Heme biosynthesis, plants and bacteria, glutamate => heme (module M00121, complete in this genome)
Step 1: L-Glutamate <=> L-Glutamyl-tRNA(Glu). tRNA(Glu) + L-Glutamate + ATP <=> L-Glutamyl-tRNA(Glu) + Diphosphate + AMP (R05578, EC 6.1.1.17). Catalysed by glutamyl-tRNA synthetase: CCZ27_04660.
Step 2: L-Glutamyl-tRNA(Glu) <=> (S)-4-Amino-5-oxopentanoate. L-Glutamyl-tRNA(Glu) + NADPH + H+ <=> (S)-4-Amino-5-oxopentanoate + tRNA(Glu) + NADP+ (R04109, EC 1.2.1.70). Catalysed by glutamyl-tRNA reductase: CCZ27_02700.
Step 3: (S)-4-Amino-5-oxopentanoate <=> 5-Aminolevulinate. 5-Aminolevulinate <=> (S)-4-Amino-5-oxopentanoate (R02272, EC 5.4.3.8). Catalysed by glutamate-1-semialdehyde 2,1-aminomutase: hemL (CCZ27_22345).
Step 4: 5-Aminolevulinate <=> Porphobilinogen. 2 5-Aminolevulinate <=> Porphobilinogen + 2 H2O (R00036, EC 4.2.1.24). Catalysed by porphobilinogen synthase: CCZ27_13760.
Step 5: Porphobilinogen <=> Hydroxymethylbilane. 4 Porphobilinogen + H2O <=> Hydroxymethylbilane + 4 Ammonia (R00084, EC 2.5.1.61). Catalysed by hydroxymethylbilane synthase: CCZ27_02765.
Step 6: Hydroxymethylbilane <=> Uroporphyrinogen III. Hydroxymethylbilane <=> Uroporphyrinogen III + H2O (R03165, EC 4.2.1.75). Catalysed by uroporphyrinogen-III synthase: CCZ27_02770.
Step 7: Uroporphyrinogen III <=> Coproporphyrinogen III. Uroporphyrinogen III <=> Coproporphyrinogen III + 4 CO2 (R03197, EC 4.1.1.37). Catalysed by uroporphyrinogen decarboxylase: CCZ27_19865.
Step 8: Coproporphyrinogen III <=> Protoporphyrinogen IX. Coproporphyrinogen III + Oxygen <=> Protoporphyrinogen IX + 2 CO2 + 2 H2O (R03220, EC 1.3.3.3). Catalysed by coproporphyrinogen III oxidase: CCZ27_02785. Alternatively: Coproporphyrinogen III + 2 S-Adenosyl-L-methionine <=> Protoporphyrinogen IX + 2 CO2 + 2 L-Methionine + 2 5'-Deoxyadenosine (R06895, EC 1.3.98.3). Catalysed by oxygen-independent coproporphyrinogen III oxidase: hemN (CCZ27_12710).
Step 9: Protoporphyrinogen IX <=> Protoporphyrin. Protoporphyrinogen IX + 3 Acceptor <=> Protoporphyrin + 3 Reduced acceptor (R12605, EC 1.3.99.-). Catalysed by protoporphyrinogen IX oxidase: CCZ27_07500, CCZ27_22220.
Step 10: Protoporphyrin <=> Heme. Protoporphyrin + Fe2+ <=> Heme + 2 H+ (R00310, EC 4.98.1.1). Catalysed by protoporphyrin/coproporphyrin ferrochelatase: CCZ27_11265.

Histidine biosynthesis, PRPP => histidine (module M00026, complete in this genome)
Step 1: 5-Phospho-alpha-D-ribose 1-diphosphate <=> 1-(5-Phospho-D-ribosyl)-ATP. 1-(5-Phospho-D-ribosyl)-ATP + Diphosphate <=> ATP + 5-Phospho-alpha-D-ribose 1-diphosphate (R01071, EC 2.4.2.17). Catalysed by ATP phosphoribosyltransferase: CCZ27_00820; ATP phosphoribosyltransferase regulatory subunit: CCZ27_02275.
Step 2: 1-(5-Phospho-D-ribosyl)-ATP <=> Phosphoribosyl-AMP. 1-(5-Phospho-D-ribosyl)-ATP + H2O <=> Phosphoribosyl-AMP + Diphosphate (R04035, EC 3.6.1.31). Catalysed by phosphoribosyl-ATP pyrophosphohydrolase: CCZ27_00860.
Step 3: Phosphoribosyl-AMP <=> 5-(5-Phospho-D-ribosylaminoformimino)-1-(5-phosphoribosyl)-imidazole-4-carboxamide. Phosphoribosyl-AMP + H2O <=> 5-(5-Phospho-D-ribosylaminoformimino)-1-(5-phosphoribosyl)-imidazole-4-carboxamide (R04037, EC 3.5.4.19). Catalysed by phosphoribosyl-AMP cyclohydrolase: CCZ27_00855.
Step 4: 5-(5-Phospho-D-ribosylaminoformimino)-1-(5-phosphoribosyl)-imidazole-4-carboxamide <=> N-(5'-Phospho-D-1'-ribulosylformimino)-5-amino-1-(5''-phospho-D-ribosyl)-4-imidazolecarboxamide (R04640, EC 5.3.1.16). Catalysed by phosphoribosylformimino-5-aminoimidazole carboxamide ribotide isomerase: hisA (CCZ27_00845); phosphoribosyl isomerase A: CCZ27_13195.
Step 5: N-(5'-Phospho-D-1'-ribulosylformimino)-5-amino-1-(5''-phospho-D-ribosyl)-4-imidazolecarboxamide <=> D-erythro-1-(Imidazol-4-yl)glycerol 3-phosphate. N-(5'-Phospho-D-1'-ribulosylformimino)-5-amino-1-(5''-phospho-D-ribosyl)-4-imidazolecarboxamide + L-Glutamine <=> D-erythro-1-(Imidazol-4-yl)glycerol 3-phosphate + 1-(5'-Phosphoribosyl)-5-amino-4-imidazolecarboxamide + L-Glutamate (R04558, EC 4.3.2.10). Catalysed by imidazole glycerol-phosphate synthase subunit HisF: CCZ27_00850; imidazole glycerol-phosphate synthase subunit HisH: CCZ27_00840.
Step 6: D-erythro-1-(Imidazol-4-yl)glycerol 3-phosphate <=> 3-(Imidazol-4-yl)-2-oxopropyl phosphate. D-erythro-1-(Imidazol-4-yl)glycerol 3-phosphate <=> 3-(Imidazol-4-yl)-2-oxopropyl phosphate + H2O (R03457, EC 4.2.1.19). Catalysed by imidazoleglycerol-phosphate dehydratase: CCZ27_00835.
Step 7: 3-(Imidazol-4-yl)-2-oxopropyl phosphate <=> L-Histidinol phosphate. L-Histidinol phosphate + 2-Oxoglutarate <=> 3-(Imidazol-4-yl)-2-oxopropyl phosphate + L-Glutamate (R03243, EC 2.6.1.9). Catalysed by histidinol-phosphate aminotransferase: CCZ27_00830, CCZ27_04730.
Step 8: L-Histidinol phosphate <=> L-Histidinol. L-Histidinol phosphate + H2O <=> L-Histidinol + Orthophosphate (R03013, EC 3.1.3.15). Catalysed by histidinol-phosphatase: CCZ27_03895.
Step 9: L-Histidinol <=> L-Histidinal. L-Histidinol + NAD+ <=> L-Histidinal + NADH + H+ (R03012, EC 1.1.1.23). Catalysed by histidinol dehydrogenase: hisD (CCZ27_00825).
Step 10: L-Histidinal <=> L-Histidine. L-Histidinal + H2O + NAD+ <=> L-Histidine + NADH + H+ (R01163, EC 1.1.1.23). Catalysed by histidinol dehydrogenase: hisD.

Glycolysis (Embden-Meyerhof pathway), glucose => pyruvate (module M00001, complete in this genome)
Step 1: alpha-D-Glucose <=> alpha-D-Glucose 6-phosphate. ATP + alpha-D-Glucose <=> ADP + alpha-D-Glucose 6-phosphate (R01786, EC 2.7.1.2). Catalysed by glucokinase: CCZ27_09225.
Step 2: alpha-D-Glucose 6-phosphate <=> D-Fructose 6-phosphate (R13199, EC 5.3.1.9). Catalysed by glucose-6-phosphate isomerase: CCZ27_09305.
Step 3: D-Fructose 6-phosphate <=> D-Fructose 1,6-bisphosphate. ATP + D-Fructose 6-phosphate <=> ADP + D-Fructose 1,6-bisphosphate (R00756, EC 2.7.1.11). Catalysed by ATP-dependent phosphofructokinase / diphosphate-dependent phosphofructokinase: CCZ27_12080.
Step 4: D-Fructose 1,6-bisphosphate <=> Glycerone phosphate + D-Glyceraldehyde 3-phosphate. Reaction R01068 (CCZ27_13860), as in step 5 of module M00165.
Step 5: Glycerone phosphate <=> D-Glyceraldehyde 3-phosphate. Reaction R01015 (CCZ27_10315), as in step 4 of module M00165.
Step 6: D-Glyceraldehyde 3-phosphate <=> 3-Phospho-D-glyceroyl phosphate. Reaction R01061 (gap), as in step 3 of module M00165.
Step 7: 3-Phospho-D-glyceroyl phosphate <=> 3-Phospho-D-glycerate. Reaction R01512 (pgk), as in step 2 of module M00165.
Step 8: 3-Phospho-D-glycerate <=> 2-Phospho-D-glycerate. 2-Phospho-D-glycerate <=> 3-Phospho-D-glycerate (R01518, EC 5.4.2.11, 5.4.2.12). Catalysed by 2,3-bisphosphoglycerate-independent phosphoglycerate mutase: CCZ27_20135; 2,3-bisphosphoglycerate-dependent phosphoglycerate mutase: CCZ27_13665.
Step 9: 2-Phospho-D-glycerate <=> Phosphoenolpyruvate. 2-Phospho-D-glycerate <=> Phosphoenolpyruvate + H2O (R00658, EC 4.2.1.11). Catalysed by enolase 1/2/3: CCZ27_05980.
Step 10: Phosphoenolpyruvate <=> Pyruvate. ATP + Pyruvate <=> ADP + Phosphoenolpyruvate (R00200, EC 2.7.1.40). Catalysed by pyruvate kinase: CCZ27_05740, CCZ27_11890, pyk (CCZ27_15400).

Lysine biosynthesis, succinyl-DAP pathway, aspartate => lysine (module M00016, complete in this genome)
Step 1: L-Aspartate <=> 4-Phospho-L-aspartate. ATP + L-Aspartate <=> ADP + 4-Phospho-L-aspartate (R00480, EC 2.7.2.4). Catalysed by aspartate kinase: CCZ27_04050.
Step 2: 4-Phospho-L-aspartate <=> L-Aspartate 4-semialdehyde. L-Aspartate 4-semialdehyde + Orthophosphate + NADP+ <=> 4-Phospho-L-aspartate + NADPH + H+ (R02291, EC 1.2.1.11). Catalysed by aspartate-semialdehyde dehydrogenase: asd (CCZ27_04400).
Step 3: L-Aspartate 4-semialdehyde <=> (2S,4S)-4-Hydroxy-2,3,4,5-tetrahydrodipicolinate. L-Aspartate 4-semialdehyde + Pyruvate <=> (2S,4S)-4-Hydroxy-2,3,4,5-tetrahydrodipicolinate + H2O (R10147, EC 4.3.3.7). Catalysed by 4-hydroxy-tetrahydrodipicolinate synthase: CCZ27_04945.
Step 4: (2S,4S)-4-Hydroxy-2,3,4,5-tetrahydrodipicolinate <=> 2,3,4,5-Tetrahydrodipicolinate. 2,3,4,5-Tetrahydrodipicolinate + NAD+ + H2O <=> (2S,4S)-4-Hydroxy-2,3,4,5-tetrahydrodipicolinate + NADH + H+ (R04198, EC 1.17.1.8). Catalysed by 4-hydroxy-tetrahydrodipicolinate reductase: CCZ27_11235. Alternatively: 2,3,4,5-Tetrahydrodipicolinate + NADP+ + H2O <=> (2S,4S)-4-Hydroxy-2,3,4,5-tetrahydrodipicolinate + NADPH + H+ (R04199, EC 1.17.1.8). Catalysed by 4-hydroxy-tetrahydrodipicolinate reductase: CCZ27_11235.
Step 5: 2,3,4,5-Tetrahydrodipicolinate <=> N-Succinyl-2-L-amino-6-oxoheptanedioate. Succinyl-CoA + 2,3,4,5-Tetrahydrodipicolinate + H2O <=> CoA + N-Succinyl-2-L-amino-6-oxoheptanedioate (R04365, EC 2.3.1.117). Catalysed by 2,3,4,5-tetrahydropyridine-2,6-dicarboxylate N-succinyltransferase: dapD (CCZ27_08470).
Step 6: N-Succinyl-2-L-amino-6-oxoheptanedioate <=> N-Succinyl-LL-2,6-diaminoheptanedioate. N-Succinyl-LL-2,6-diaminoheptanedioate + 2-Oxoglutarate <=> N-Succinyl-2-L-amino-6-oxoheptanedioate + L-Glutamate (R04475, EC 2.6.1.17). Catalysed by acetylornithine/N-succinyldiaminopimelate aminotransferase: CCZ27_11160; N-succinyldiaminopimelate aminotransferase: CCZ27_08475.
Step 7: N-Succinyl-LL-2,6-diaminoheptanedioate <=> LL-2,6-Diaminoheptanedioate. N-Succinyl-LL-2,6-diaminoheptanedioate + H2O <=> Succinate + LL-2,6-Diaminoheptanedioate (R02734, EC 3.5.1.18). Catalysed by succinyl-diaminopimelate desuccinylase: CCZ27_08460.
Step 8: LL-2,6-Diaminoheptanedioate <=> meso-2,6-Diaminoheptanedioate (R02735, EC 5.1.1.7). Catalysed by diaminopimelate epimerase: CCZ27_21790.
Step 9: meso-2,6-Diaminoheptanedioate <=> L-Lysine. meso-2,6-Diaminoheptanedioate <=> L-Lysine + CO2 (R00451, EC 4.1.1.20). Catalysed by diaminopimelate decarboxylase: CCZ27_14025, lysA (CCZ27_16145).

Methionine biosynthesis, aspartate => homoserine => methionine (module M00017, complete in this genome)
Step 1: L-Aspartate <=> 4-Phospho-L-aspartate. Reaction R00480 (CCZ27_04050), as in step 1 of module M00016.
Step 2: 4-Phospho-L-aspartate <=> L-Aspartate 4-semialdehyde. Reaction R02291 (asd), as in step 2 of module M00016.
Step 3: L-Aspartate 4-semialdehyde <=> L-Homoserine. L-Homoserine + NAD+ <=> L-Aspartate 4-semialdehyde + NADH + H+ (R01773, EC 1.1.1.3). Catalysed by homoserine dehydrogenase: CCZ27_06980. Alternatively: L-Homoserine + NADP+ <=> L-Aspartate 4-semialdehyde + NADPH + H+ (R01775, EC 1.1.1.3). Catalysed by homoserine dehydrogenase: CCZ27_06980.
Step 4: L-Homoserine <=> O-Succinyl-L-homoserine. Succinyl-CoA + L-Homoserine <=> CoA + O-Succinyl-L-homoserine (R01777, EC 2.3.1.46). Catalysed by homoserine O-acetyltransferase/O-succinyltransferase: CCZ27_19815.
Step 5: O-Succinyl-L-homoserine <=> L-Cystathionine. O-Succinyl-L-homoserine + L-Cysteine <=> L-Cystathionine + Succinate (R03260, EC 2.5.1.48). Catalysed by cystathionine gamma-synthase: CCZ27_02810.
Step 6: From the product of step 3: L-Homoserine <=> O-Phospho-L-homoserine. ATP + L-Homoserine <=> ADP + O-Phospho-L-homoserine (R01771, EC 2.7.1.39). Catalysed by phosphoserine / homoserine phosphotransferase: CCZ27_17460; homoserine kinase type II: CCZ27_21865.
Step 7: O-Phospho-L-homoserine <=> L-Cystathionine. Reaction R13363. No gene is listed for this step.
Step 8: L-Cystathionine <=> L-Homocysteine. L-Cystathionine + H2O <=> L-Homocysteine + Ammonia + Pyruvate (R01286, EC 4.4.1.13). Catalysed by cysteine-S-conjugate beta-lyase: metC (CCZ27_12475).
Step 9: L-Homocysteine <=> L-Methionine. 5-Methyltetrahydrofolate + L-Homocysteine <=> Tetrahydrofolate + L-Methionine (R00946, EC 2.1.1.13). Catalysed by 5-methyltetrahydrofolate--homocysteine methyltransferase: CCZ27_17380. Alternatively: 5-Methyltetrahydropteroyltri-L-glutamate + L-Homocysteine <=> Tetrahydropteroyltri-L-glutamate + L-Methionine (R04405, EC 2.1.1.14). Catalysed by 5-methyltetrahydropteroyltriglutamate--homocysteine methyltransferase: CCZ27_07510.

Cobalamin biosynthesis, cobyrinate a,c-diamide => cobalamin (module M00122, complete in this genome)
Step 1: Cob(II)yrinate a,c diamide <=> Adenosyl cobyrinate a,c diamide. 2 ATP + 2 Cob(II)yrinate a,c diamide + [Reduced NADPH---hemoprotein reductase] <=> 2 Triphosphate + 2 Adenosyl cobyrinate a,c diamide + [Oxidized NADPH---hemoprotein reductase] (R12184, EC 2.5.1.17). Catalysed by cob(I)alamin adenosyltransferase: CCZ27_13600; cob(I)alamin adenosyltransferase: cobO (CCZ27_04320).
Step 2: Adenosyl cobyrinate a,c diamide <=> Adenosyl cobyrinate hexaamide. Adenosyl cobyrinate a,c diamide + 4 L-Glutamine + 4 ATP + 4 H2O <=> Adenosyl cobyrinate hexaamide + 4 L-Glutamate + 4 Orthophosphate + 4 ADP (R05225, EC 6.3.5.10). Catalysed by adenosylcobyric acid synthase: CCZ27_22175.
Step 3: Adenosyl cobyrinate hexaamide <=> Adenosyl cobinamide. ATP + Adenosyl cobyrinate hexaamide + (R)-1-Aminopropan-2-ol <=> ADP + Orthophosphate + Adenosyl cobinamide (R07302, EC 6.3.1.10). Catalysed by cobalamin biosynthesis protein CobC: CCZ27_22165; adenosylcobinamide-phosphate synthase: CCZ27_11090, CCZ27_22170.
Step 4: Adenosyl cobinamide <=> Adenosyl cobinamide phosphate. Adenosyl cobinamide + ATP <=> Adenosyl cobinamide phosphate + ADP (R05221, EC 2.7.1.156). Catalysed by adenosylcobinamide kinase / adenosylcobinamide-phosphate guanylyltransferase: CCZ27_22070. Alternatively: Adenosyl cobinamide + GTP <=> Adenosyl cobinamide phosphate + GDP (R06558, EC 2.7.1.156). Catalysed by adenosylcobinamide kinase / adenosylcobinamide-phosphate guanylyltransferase: CCZ27_22070.
- Alternative to steps 3-4: Adenosyl cobyrinate hexaamide <=> Adenosyl cobinamide phosphate. Adenosyl cobyrinate hexaamide + D-1-Aminopropan-2-ol O-phosphate + ATP <=> Adenosyl cobinamide phosphate + ADP + Orthophosphate (R06529, EC 6.3.1.10). Catalysed by cobalamin biosynthesis protein CobC: CCZ27_22165; adenosylcobinamide-phosphate synthase: CCZ27_11090, CCZ27_22170.
Step 5: Adenosyl cobinamide phosphate <=> Adenosine-GDP-cobinamide. Adenosyl cobinamide phosphate + GTP <=> Adenosine-GDP-cobinamide + Diphosphate (R05222, EC 2.7.7.62). Catalysed by adenosylcobinamide kinase / adenosylcobinamide-phosphate guanylyltransferase: CCZ27_22070.
Step 6: New starting compound: Dimethylbenzimidazole <=> N1-(5-Phospho-alpha-D-ribosyl)-5,6-dimethylbenzimidazole. Nicotinate D-ribonucleotide + Dimethylbenzimidazole <=> Nicotinate + N1-(5-Phospho-alpha-D-ribosyl)-5,6-dimethylbenzimidazole + H+ (R04148, EC 2.4.2.21). Catalysed by nicotinate-nucleotide--dimethylbenzimidazole phosphoribosyltransferase: cobT (CCZ27_22050).
Step 7: N1-(5-Phospho-alpha-D-ribosyl)-5,6-dimethylbenzimidazole <=> alpha-Ribazole. N1-(5-Phospho-alpha-D-ribosyl)-5,6-dimethylbenzimidazole + H2O <=> alpha-Ribazole + Orthophosphate (R04594, EC 3.1.3.73). Catalysed by alpha-ribazole phosphatase: CCZ27_22040.
Step 8: Adenosine-GDP-cobinamide + alpha-Ribazole <=> Cobamide coenzyme. Cobamide coenzyme + GMP <=> Adenosine-GDP-cobinamide + alpha-Ribazole (R05223, EC 2.7.8.26). Catalysed by adenosylcobinamide-GDP ribazoletransferase: CCZ27_22045.

Pimeloyl-ACP biosynthesis, BioC-BioH pathway, malonyl-ACP => pimeloyl-ACP (module M00572, complete in this genome)
Step 1: Malonyl-[acyl-carrier protein] <=> Malonyl-[acp] methyl ester. S-Adenosyl-L-methionine + Malonyl-[acyl-carrier protein] <=> S-Adenosyl-L-homocysteine + Malonyl-[acp] methyl ester (R09543, EC 2.1.1.197). Catalysed by malonyl-CoA O-methyltransferase: CCZ27_11355, CCZ27_13745.
Step 2: Malonyl-[acp] methyl ester <=> 3-Ketoglutaryl-[acp] methyl ester. Malonyl-[acp] methyl ester + Malonyl-[acyl-carrier protein] <=> 3-Ketoglutaryl-[acp] methyl ester + CO2 + Acyl-carrier protein (R10115, EC 2.3.1.179). Catalysed by 3-oxoacyl-[acyl-carrier-protein] synthase II: fabF.
Step 3: 3-Ketoglutaryl-[acp] methyl ester <=> 3-Hydroxyglutaryl-[acp] methyl ester. 3-Ketoglutaryl-[acp] methyl ester + NADPH + H+ <=> 3-Hydroxyglutaryl-[acp] methyl ester + NADP+ (R10116, EC 1.1.1.100). Catalysed by 3-oxoacyl-[acyl-carrier protein] reductase: fabG, CCZ27_08885, CCZ27_20575.
Step 4: 3-Hydroxyglutaryl-[acp] methyl ester <=> Enoylglutaryl-[acp] methyl ester. 3-Hydroxyglutaryl-[acp] methyl ester <=> Enoylglutaryl-[acp] methyl ester + H2O (R10117, EC 4.2.1.59). Catalysed by 3-hydroxyacyl-[acyl-carrier-protein] dehydratase: fabZ.
Step 5: Enoylglutaryl-[acp] methyl ester <=> Glutaryl-[acp] methyl ester. Enoylglutaryl-[acp] methyl ester + NADPH + H+ <=> Glutaryl-[acp] methyl ester + NADP+ (R10118, EC 1.3.1.10). Catalysed by enoyl-[acyl-carrier protein] reductase I: CCZ27_06045, CCZ27_11005.
Step 6: Glutaryl-[acp] methyl ester <=> 3-Ketopimeloyl-[acp] methyl ester. Glutaryl-[acp] methyl ester + Malonyl-[acyl-carrier protein] <=> 3-Ketopimeloyl-[acp] methyl ester + CO2 + Acyl-carrier protein (R10119, EC 2.3.1.179). Catalysed by 3-oxoacyl-[acyl-carrier-protein] synthase II: fabF.
Step 7: 3-Ketopimeloyl-[acp] methyl ester <=> 3-Hydroxypimeloyl-[acp] methyl ester. 3-Ketopimeloyl-[acp] methyl ester + NADPH + H+ <=> 3-Hydroxypimeloyl-[acp] methyl ester + NADP+ (R10120, EC 1.1.1.100). Catalysed by 3-oxoacyl-[acyl-carrier protein] reductase: fabG, CCZ27_08885, CCZ27_20575.
Step 8: 3-Hydroxypimeloyl-[acp] methyl ester <=> Enoylpimeloyl-[acp] methyl ester. 3-Hydroxypimeloyl-[acp] methyl ester <=> Enoylpimeloyl-[acp] methyl ester + H2O (R10121, EC 4.2.1.59). Catalysed by 3-hydroxyacyl-[acyl-carrier-protein] dehydratase: fabZ.
Step 9: Enoylpimeloyl-[acp] methyl ester <=> Pimeloyl-[acyl-carrier protein] methyl ester. Enoylpimeloyl-[acp] methyl ester + NADPH + H+ <=> Pimeloyl-[acyl-carrier protein] methyl ester + NADP+ (R10122, EC 1.3.1.10). Catalysed by enoyl-[acyl-carrier protein] reductase I: CCZ27_06045, CCZ27_11005.
Step 10: Pimeloyl-[acyl-carrier protein] methyl ester <=> Pimeloyl-[acyl-carrier protein]. Pimeloyl-[acyl-carrier protein] methyl ester + H2O <=> Pimeloyl-[acyl-carrier protein] + Methanol (R09725, EC 3.1.1.85). Catalysed by pimeloyl-[acyl-carrier protein] methyl ester esterase: CCZ27_11350.

Gluconeogenesis, oxaloacetate => fructose-6P (module M00003, complete in this genome)
Step 1: Oxaloacetate <=> Phosphoenolpyruvate. GTP + Oxaloacetate <=> GDP + Phosphoenolpyruvate + CO2 (R00431, EC 4.1.1.32). Catalysed by phosphoenolpyruvate carboxykinase (GTP): CCZ27_01590. Alternatively: ITP + Oxaloacetate <=> IDP + Phosphoenolpyruvate + CO2 (R00726, EC 4.1.1.32). Catalysed by phosphoenolpyruvate carboxykinase (GTP): CCZ27_01590.
Step 2: Phosphoenolpyruvate <=> 2-Phospho-D-glycerate. Reaction R00658 (CCZ27_05980), as in step 9 of module M00001.
Step 3: 2-Phospho-D-glycerate <=> 3-Phospho-D-glycerate. Reaction R01518 (CCZ27_20135, CCZ27_13665), as in step 8 of module M00001.
Step 4: 3-Phospho-D-glycerate <=> 3-Phospho-D-glyceroyl phosphate. Reaction R01512 (pgk), as in step 2 of module M00165.
Step 5: 3-Phospho-D-glyceroyl phosphate <=> D-Glyceraldehyde 3-phosphate. Reaction R01061 (gap), as in step 3 of module M00165.
Step 6: D-Glyceraldehyde 3-phosphate <=> Glycerone phosphate. Reaction R01015 (CCZ27_10315), as in step 4 of module M00165.
Step 7: Glycerone phosphate + D-Glyceraldehyde 3-phosphate <=> D-Fructose 1,6-bisphosphate. Reaction R01068 (CCZ27_13860), as in step 5 of module M00165.
Step 8: D-Fructose 1,6-bisphosphate <=> D-Fructose 6-phosphate. Reaction R00762 (CCZ27_13890, CCZ27_02415), as in step 6 of module M00165.

Ubiquinone biosynthesis, prokaryotes, chorismate (+ polyprenyl-PP) => ubiquinol (module M00117, complete in this genome)
Step 1: Chorismate <=> 4-Hydroxybenzoate. 4-Hydroxybenzoate + Pyruvate <=> Chorismate (R01302, EC 4.1.3.40). Catalysed by chorismate lyase: CCZ27_16185.
Step 2: 4-Hydroxybenzoate + all-trans-Polyprenyl diphosphate <=> 4-Hydroxy-3-polyprenylbenzoate. all-trans-Polyprenyl diphosphate + 4-Hydroxybenzoate <=> 4-Hydroxy-3-polyprenylbenzoate + Diphosphate (R05000, EC 2.5.1.39). Catalysed by 4-hydroxybenzoate polyprenyltransferase: CCZ27_16180.
Step 3: 4-Hydroxy-3-polyprenylbenzoate <=> 2-Polyprenylphenol. 2-Polyprenylphenol + CO2 <=> 4-Hydroxy-3-polyprenylbenzoate (R04985, EC 4.1.1.98). Catalysed by 4-hydroxy-3-polyprenylbenzoate decarboxylase: CCZ27_16165; flavin prenyltransferase: CCZ27_18030.
Step 4: 2-Polyprenylphenol <=> 2-Polyprenyl-6-hydroxyphenol. 2-Polyprenylphenol + NADPH + H+ + Oxygen <=> 2-Polyprenyl-6-hydroxyphenol + NADP+ + H2O (R08768, EC 1.14.13.240). Catalysed by 2-polyprenylphenol 6-hydroxylase: CCZ27_00005.
Step 5: 2-Polyprenyl-6-hydroxyphenol <=> 2-Polyprenyl-6-methoxyphenol. 2-Polyprenyl-6-hydroxyphenol + S-Adenosyl-L-methionine <=> 2-Polyprenyl-6-methoxyphenol + S-Adenosyl-L-homocysteine (R08769, EC 2.1.1.222). Catalysed by 2-polyprenyl-6-hydroxyphenyl methylase / 3-demethylubiquinone-9 3-methyltransferase: CCZ27_11285.
